One subsystem of AGORA2 Streptococcus pneumoniae PNI0002, a genome-scale metabolic model of Streptococcus pneumoniae PNI0002, version 2.01: 6 reactions and 4 genes.

1. glutamate racemase, EC 5.1.1.3
   D-Glutamate ⇌ L-glutamate  (cytosol)
   Genes: 1159087.3.670.peg

2. L-Alanine Transaminase, EC 2.6.1.2
   2-Oxoglutarate + L-alanine ⇌ L-glutamate + Pyruvate  (cytosol)

3. Glutamine Synthetase, EC 6.3.1.2
   ATP + L-glutamate + Ammonium → ADP + L-glutamine + proton + hydrogenphosphate  (cytosol)
   Genes: 1159087.3.1369_18.peg

4. L-Glutamate:NADP+ oxidoreductase (transaminating), EC 1.4.1.13
   2 L-glutamate + Nicotinamide adenine dinucleotide phosphate ⇌ 2-Oxoglutarate + L-glutamine + proton + Nicotinamide adenine dinucleotide phosphate - reduced  (cytosol)
   Genes: PNI0002_RS06175 and unknown gene

5. glutamate dehydrogenase (NADP), EC 1.4.1.4
   L-glutamate + Water + Nicotinamide adenine dinucleotide phosphate ⇌ 2-Oxoglutarate + proton + Nicotinamide adenine dinucleotide phosphate - reduced + Ammonium  (cytosol)
   Genes: 1159087.3.1066_8.peg

6. 1-pyrroline-5-carboxylate dehydrogenase, EC 1.5.1.12
   1-Pyrroline-5-carboxylate + 2 Water + Nicotinamide adenine dinucleotide → L-glutamate + proton + Nicotinamide adenine dinucleotide - reduced  (cytosol)

Genes: 1159087.3.1369_18.peg, 1159087.3.1066_8.peg, PNI0002_RS06175, 1159087.3.670.peg

Subsystem: Glutamate metabolism